De Novo Triacylglycerol Biosynthesis TG(22:5(4Z,7Z,10Z,13Z,16Z)/14:0/22:5(7Z,10Z,13Z,16Z,19Z)) (SMP0173962)

Organism: Rattus norvegicus
Category: Metabolite Pathway / Metabolic
Propagated by homology from SMP0025441

Reactions among these elements:
1. Dihydroxyacetone phosphate + NADH => Glycerol 3-phosphate + NAD; enzyme: Glycerol-3-phosphate dehydrogenase [NAD(+)], cytoplasmic
2. Osbondoyl-CoA + Glycerol 3-phosphate => Coenzyme A + LysoPA(22:5(4Z,7Z,10Z,13Z,16Z)/0:0); enzyme: Glycerol-3-phosphate acyltransferase (Gpat2)
3. LysoPA(22:5(4Z,7Z,10Z,13Z,16Z)/0:0) + Tetradecanoyl-CoA  => Coenzyme A + PA(22:5(4Z,7Z,10Z,13Z,16Z)/14:0); enzyme: 1-Acyl-sn-glycerol-3-phosphate acyltransferase
4. PA(22:5(4Z,7Z,10Z,13Z,16Z)/14:0) + Water => DG(22:5(4Z,7Z,10Z,13Z,16Z)/14:0/0:0) + Phosphate; enzyme: Phosphatidate phosphatase
5. DG(22:5(4Z,7Z,10Z,13Z,16Z)/14:0/0:0) + Clupanodonoyl-CoA => TG(22:5(4Z,7Z,10Z,13Z,16Z)/14:0/22:5(7Z,10Z,13Z,16Z,19Z)) + Coenzyme A; enzyme: Diacylglycerol O-acyltransferase

Proteins:
Glycerol-3-phosphate dehydrogenase [NAD(+)], cytoplasmic (Gpd1, Q5I0F4)

Metabolites:
Clupanodonoyl-CoA; Coenzyme A; DG(22:5(4Z,7Z,10Z,13Z,16Z)/14:0/0:0); Dihydroxyacetone phosphate; Glycerol 3-phosphate; Hydrogen Ion; LysoPA(22:5(4Z,7Z,10Z,13Z,16Z)/0:0); NAD; NADH; Osbondoyl-CoA; PA(22:5(4Z,7Z,10Z,13Z,16Z)/14:0); Phosphate; Tetradecanoyl-CoA ; TG(22:5(4Z,7Z,10Z,13Z,16Z)/14:0/22:5(7Z,10Z,13Z,16Z,19Z)); Water

Description:
A triglyceride (TG, triacylglycerol, TAG, or triacylglyceride) is an ester derived from glycerol and three fatty acids. Triglycerides are the main constituents of body fat in humans and other animals, as well as vegetable fat. They are also present in the blood to enable the bidirectional transference of adipose fat and blood glucose from the liver, and are a major component of human skin oils. (Wikipedia) De novo biosynthesis of triglycerides is also known as the phosphatidic acid pathway, and it is mainly associated with the liver and adipose tissue. All membrane-localized enzymes are coloured dark green in the image. First, dihydroxyacetone phosphate (or glycerone phosphate) from glycolysis is used by the cytosolic enzyme glycerol-3-phosphate dehydrogenase [NAD(+)] to synthesize sn-glycerol 3-phosphate. Second, the mitochondrial outer membrane enzyme glycerol-3-phosphate acyltransferase esterifies an acyl-group to the sn-1 position of sn-glycerol 3-phosphate to form 1-acyl-sn-glycerol 3-phosphate (lysophosphatidic acid or LPA). The next three steps are localized to the endoplasmic reticulum membrane. The enzyme 1-acyl-sn-glycerol-3-phosphate acyltransferase converts LPA into phosphatidic acid (1,2-diacyl-sn-glycerol 3-phosphate) by esterifying an acyl-group to the sn-2 position of the glycerol backbone. Next, magnesium-dependent phosphatidate phosphatase catalyzes the conversion of phosphatidic acid into diacylglycerol. Last, the enzyme diacylglycerol O-acyltransferase synthesizes triacylglycerol from diacylglycerol and a fatty acyl-CoA.

References:
PMID 15057822, PMID 22673903